AGORA2 Escherichia coli DEC13A: Citric acid cycle
Organism: Escherichia coli DEC13A
25 reactions and 35 genes.

- Citrate ⇌ cis-Aconitate + H2O in the cytosol. aconitase (half-reaction A, Citrate hydro-lyase) (EC 4.2.1.3), encoded by BE02_RS19980 or (BE02_RS14400 and BE02_RS14400). MetaNetX MNXR443.
- cis-Aconitate + H2O ⇌ Isocitrate in the cytosol. aconitase (half-reaction B, Isocitrate hydro-lyase) (EC 4.2.1.3), encoded by BE02_RS19980 or (BE02_RS14400 and BE02_RS14400). MetaNetX MNXR30609.
- Isocitrate + NAD+ → 2-Oxoglutarate + CO2 + NADH in the cytosol. isocitrate dehydrogenase NAD irreversible, no gene assigned.
- 2-Oxoglutarate + H+ + Thiamine diphosphate → 3-Carboxy-1-hydroxypropyl-ThPP + CO2 in the cytosol. 2-oxoglutarate dehydrogenase (EC 1.2.4.2), encoded by 868196.3.345_13.peg or 868196.3.914_11.peg or 868196.3.915_12.peg. MetaNetX MNXR70375.
- 3-Carboxy-1-hydroxypropyl-ThPP + lipoamide ⇌ S-Succinyldihydrolipoamide + Thiamine diphosphate in the cytosol. 3-Carboxy-1-hydroxypropyl-ThPP:lipoamide (EC 1.2.4.2), encoded by 868196.3.345_13.peg or 868196.3.914_11.peg or 868196.3.915_12.peg. MetaNetX MNXR79613.
- Isocitrate + NADP+ → 2-Oxoglutarate + CO2 + NADPH in the cytosol. Isocitrate Dehydrogenase (NADP) (EC 1.1.1.42), encoded by 868196.3.1332_7.peg.
- Isocitrate → glyoxylate + Succinate in the cytosol. Isocitrate lyase (EC 4.1.3.1), encoded by 868196.3.4364_41.peg. MetaNetX MNXR31733.
- FAD + Succinate → FADH2 + Fumarate in the cytosol. succinate dehydrogenase, no gene assigned.
- Fumarate + Menaquinol 8 → Menaquinone 8 + Succinate in the cytosol. fumarate reductase (EC 1.3.99.1), encoded by 868196.3.4540_26.peg or 868196.3.4541_24.peg. MetaNetX MNXR26704.
- L-malate + Menaquinone 8 → Menaquinol 8 + Oxaloacetate in the cytosol. Malate dehydrogenase (menaquinone 8 as acceptor) (EC 1.1.5.4), encoded by 868196.3.2419_40.peg. MetaNetX MNXR26688.
- L-malate + NAD+ ⇌ H+ + NADH + Oxaloacetate in the cytosol. Malate Dehydrogenase (EC 1.1.1.299, 1.1.1.37), encoded by 868196.3.3512_38.peg. Rhea 21435; KEGG R00342; MetaNetX MNXR101439.
- ITP(3-) + Oxaloacetate → CO2 + IDP(3-) + Phosphoenolpyruvate in the cytosol. ITP oxaloacetate carboxy lyase adding ITP phosphoenolpyruvate forming, irreversible, encoded by BE02_RS03210 or WP_000050145.1.
- Citrate + CoA + H+ ⇌ Acetyl-CoA + H2O + Oxaloacetate in the cytosol. Oxaloacetate synthase, reversible (EC 2.3.3.1, 2.3.3.3, 4.1.3.7), encoded by 868196.3.907.peg. MetaNetX MNXR1298.
- ATP + Oxaloacetate → ADP + CO2 + Phosphoenolpyruvate in the cytosol. phosphoenolpyruvate carboxykinase (EC 4.1.1.49), encoded by BE02_RS04420.
- Menaquinone 8 + Succinate → Fumarate + Menaquinol 8 in the cytosol. succinate dehydrogenase (irreversible) (menaquinone8), encoded by 868196.3.910_29.peg or 868196.3.911_33.peg.
- 2-Demethylmenaquinol 8 + Fumarate → 2-Demethylmenaquinone 8 + Succinate in the cytosol. fumarate reductase (EC 1.3.99.1), encoded by 868196.3.4540_26.peg or 868196.3.4541_24.peg. MetaNetX MNXR69006.
- Ubiquinone-8 + Succinate → Fumarate + Ubiquinol-8 in the cytosol. succinate dehydrogenase (irreversible) (EC 1.3.5.2), encoded by 868196.3.910_29.peg or 868196.3.911_33.peg. MetaNetX MNXR69008.
- Fumarate + Ubiquinol-8 → Ubiquinone-8 + Succinate in the cytosol. fumarate reductase (EC 1.3.99.1), no gene assigned.
- ATP + CoA + Succinate ⇌ ADP + phosphate + Succinyl-CoA in the cytosol. succinyl-CoA synthetase (ADP-forming) (EC 6.2.1.5), encoded by 868196.3.916_21.peg or 868196.3.917_20.peg. MetaNetX MNXR4958.
- dihydrolipoamide + Succinyl-CoA → S-Succinyldihydrolipoamide + CoA in the cytosol. succinyl-CoA:enzyme N6-(dihydrolipoyl)lysine S-succinyltransferase, irreversible, encoded by 868196.3.345_13.peg or 868196.3.914_11.peg or 868196.3.915_12.peg.
- Fumarate + H2O ⇌ L-malate in the cytosol. Fumarase (EC 4.2.1.2), encoded by 868196.3.1718_36.peg or 868196.3.1719_34.peg or 868196.3.4484_34.peg or 868196.3.4524_36.peg. Rhea 12463; KEGG R01082; MetaNetX MNXR99705.
- FAD + L-malate → FADH2 + Oxaloacetate in the cytosol. (S)-Malate:FAD oxidoreductase, irreversible, encoded by BE02_RS10345 or WP_000758074.1.
- L-malate + Ubiquinone-8 → Oxaloacetate + Ubiquinol-8 in the cytosol. Malate dehydrogenase (ubiquinone 8 as acceptor) (EC 1.1.5.4), encoded by 868196.3.2419_40.peg. MetaNetX MNXR69427.
- Citrate → Acetate + Oxaloacetate in the cytosol. Citrate Lyase (EC 4.1.3.6), encoded by BE02_RS17790 or BE02_RS17795 or BE02_RS17785. Rhea 10763; KEGG R00362; MetaNetX MNXR96731.
- FADH2 + Ubiquinone-8 ⇌ FAD + Ubiquinol-8 in the cytosol. succinate dehyrdogenase (EC 1.3.99.1), encoded by ((BE02_RS17310 or BE02_RS00240 or WP_000775540.1) and (BE02_RS17305 or BE02_RS00245)) or BE02_RS0121975 or BE02_RS17315. MetaNetX MNXR84240.

Genes: 868196.3.345_13.peg, 868196.3.914_11.peg, 868196.3.915_12.peg, BE02_RS19980, BE02_RS14400, BE02_RS17790, BE02_RS17795, BE02_RS17785, 868196.3.4540_26.peg, 868196.3.4541_24.peg, 868196.3.1718_36.peg, 868196.3.1719_34.peg, 868196.3.4484_34.peg, 868196.3.4524_36.peg, 868196.3.1332_7.peg, 868196.3.4364_41.peg, BE02_RS10345, WP_000758074.1, 868196.3.3512_38.peg, 868196.3.2419_40.peg, BE02_RS03210, WP_000050145.1, 868196.3.907.peg, BE02_RS04420, BE02_RS17310, BE02_RS00240, WP_000775540.1, BE02_RS17305, BE02_RS00245, BE02_RS0121975, BE02_RS17315, 868196.3.910_29.peg, 868196.3.911_33.peg, 868196.3.916_21.peg, 868196.3.917_20.peg